Citric Acid Cycle in an organism or community that the file does not name
Subsystem of SRR9222348.asm1 (Gibbons-Lab/2021_microbiome_course_data), a genome-scale metabolic model of an organism or community that the file does not name. It holds 16 reactions and 17 genes.
The model file names no subsystems; reactions are grouped by the subsystem or pathway that their identifiers have in BiGG, VMH, KEGG or MetaCyc, so a group may be only a fragment of its pathway.

- CoA + S Succinyldihydrolipoamide => Dihydrolipoamide + Succinyl-CoA in the cytosol. Oxoglutarate dehydrogenase (dihydrolipoamide S-succinyltransferase) (EC 2.3.1.61), encoded by k141_692_21.
- ATP + CoA + Succinate <=> ADP + Phosphate + Succinyl-CoA in the cytosol. Succinyl-CoA synthetase (ADP-forming) (EC 6.2.1.5), encoded by k141_402_1.
- FADH2 + Fumarate => FAD + Succinate in the cytosol. FRD (EC 1.3.5.1), encoded by k141_451_7.
- Fumarate + Menaquinol 8 => Menaquinone 8 + Succinate in the cytosol. Fumarate reductase, encoded by k141_1022_5 or k141_451_7.
- 2-Demethylmenaquinol 8 + Fumarate => 2-Demethylmenaquinone 8 + Succinate in the cytosol. Fumarate reductase (EC 1.3.99.1), encoded by k141_451_7.
- Fumarate + H2O <=> L-Malate in the cytosol. Fumarase (EC 4.2.1.2), encoded by k141_322_91.
- L-Malate + NAD+ <=> H+ + NADH + Oxaloacetate in the cytosol. Malate dehydrogenase (EC 1.1.1.299, 1.1.1.37), encoded by k141_304_17.
- Acetyl-CoA + H2O + Oxaloacetate => Citrate + CoA + H+ in the cytosol. Citrate synthase (EC 2.3.3.1, 2.3.3.16, 2.3.3.3), encoded by k141_534_16.
- Citrate <=> Isocitrate in the cytosol. Aconitate hydratase (EC 4.2.1.3), encoded by k141_534_18 or (k141_402_110 and k141_402_111).
- Cis-Aconitate + H2O <=> Isocitrate in the cytosol. Aconitase (half-reaction B, Isocitrate hydro-lyase) (EC 4.2.1.3), encoded by k141_534_18.
- Isocitrate + NADP+ <=> 2-Oxoglutarate + CO2 + NADPH in the cytosol. Isocitrate dehydrogenase (NADP) (EC 1.1.1.42), encoded by k141_534_17.
- 2-Oxoglutarate + CoA + NAD+ => CO2 + NADH + Succinyl-CoA in the cytosol. 2-Oxogluterate dehydrogenase (EC 1.2.1.52, 1.2.4.2, 1.8.1.4, 2.3.1.61), encoded by k141_1171_126 or k141_692_23 or (k141_451_11 and k141_692_21) or (k141_692_21 and k141_692_23).
- 2-Oxoglutarate + CoA + 2 Oxidized ferredoxin => CO2 + 2 Reduced ferredoxin + H+ + Succinyl-CoA in the cytosol. MNXR84838, encoded by k141_451_132 and k141_451_133.
- 2-Oxoglutarate + H+ => CO2 + Succinic semialdehyde in the cytosol. 2 oxoglutarate decarboxylase (EC 4.1.1.71), encoded by k141_994_7.
- Citrate <=> Cis-Aconitate + H2O in the cytosol. Aconitase (half-reaction A, Citrate hydro-lyase) (EC 4.2.1.3), encoded by k141_534_18.
- FADH2 + Fumarate => FAD + Succinate in the cytosol. Succinate dehydrogenase (EC 1.3.5.1), encoded by k141_1022_5 or k141_451_7.